One subsystem of IAI1 (PaulineGHG/aucomana), a genome-scale metabolic model of an organism or community that the file does not name: 4 reactions and 7 genes.

1. Sucrose-6-phosphate hydrolase (beta-fructofuranosidase) (Sucrase) (Invertase)
   sucrose + H2O -> β-D-fructofuranose + D-glucopyranose  (cytosol)
   Genes: ECIAI1_2428

2. ATP:D-fructose 1-phosphotransferase
   β-D-fructofuranose + ATP -> H+ + β-D-fructofuranose 1-phosphate + ADP  (cytosol)
   Genes: ECIAI1_4083

3. fructose-bisphosphate aldolase class I
   β-D-fructofuranose 1-phosphate <-> glycerone phosphate + D-glyceraldehyde  (cytosol)
   Genes: (ECIAI1_2171) or (ECIAI1_3045) or (ECIAI1_2170) or (ECIAI1_1836)

4. triosephosphate isomerase
   D-glyceraldehyde 3-phosphate <-> glycerone phosphate  (cytosol)
   Genes: ECIAI1_4124

Genes: ECIAI1_2428, ECIAI1_4083, ECIAI1_2171, ECIAI1_3045, ECIAI1_2170, ECIAI1_1836, ECIAI1_4124

Subsystem: sucrose degradation V (sucrose alpha-glucosidase)